A KEGG organism pathway
Organism: Escherichia coli K-12 W3110 (Prokaryotes > Bacteria > Enterobacteria > Escherichia)
The steps and any description are KEGG's general ones. This genome's genes are matched to them by orthology.

Reactions
- UDP-N-acetyl-alpha-D-glucosamine => UDP-N-acetyl-3-(1-carboxyvinyl)-D-glucosamine. Phosphoenolpyruvate + UDP-N-acetyl-alpha-D-glucosamine <=> UDP-N-acetyl-3-(1-carboxyvinyl)-D-glucosamine + Orthophosphate (R00660, EC 2.5.1.7). Catalysed by UDP-N-acetylglucosamine 1-carboxyvinyltransferase: murA (JW3156).
- UDP-N-acetyl-3-(1-carboxyvinyl)-D-glucosamine => UDP-N-acetylmuramate. UDP-N-acetylmuramate + NAD+ <=> UDP-N-acetyl-3-(1-carboxyvinyl)-D-glucosamine + NADH + H+ (R03191, EC 1.3.1.98). Catalysed by UDP-N-acetylmuramate dehydrogenase: murB (JW3940).
- UDP-N-acetylmuramate => UDP-N-acetylmuramoyl-L-alanine. ATP + UDP-N-acetylmuramate + L-Alanine <=> ADP + Orthophosphate + UDP-N-acetylmuramoyl-L-alanine (R03193, EC 6.3.2.8). Catalysed by UDP-N-acetylmuramate--alanine ligase: murC (JW0089).
- UDP-N-acetylmuramoyl-L-alanine => UDP-N-acetylmuramoyl-L-alanyl-D-glutamate. ATP + UDP-N-acetylmuramoyl-L-alanine + D-Glutamate <=> ADP + Orthophosphate + UDP-N-acetylmuramoyl-L-alanyl-D-glutamate (R02783, EC 6.3.2.9). Catalysed by UDP-N-acetylmuramoylalanine--D-glutamate ligase: murD (JW0086).
- UDP-N-acetylmuramoyl-L-alanyl-gamma-D-glutamyl-L-lysine + D-Alanyl-D-alanine => UDPMurNAc(oyl-L-Ala-D-gamma-Glu-L-Lys-D-Ala-D-Ala). ATP + UDP-N-acetylmuramoyl-L-alanyl-gamma-D-glutamyl-L-lysine + D-Alanyl-D-alanine <=> ADP + Orthophosphate + UDPMurNAc(oyl-L-Ala-D-gamma-Glu-L-Lys-D-Ala-D-Ala) (R04573, EC 6.3.2.10). Catalysed by UDP-N-acetylmuramoyl-tripeptide--D-alanyl-D-alanine ligase: murF (JW0084).
- UDPMurNAc(oyl-L-Ala-D-gamma-Glu-L-Lys-D-Ala-D-Ala) + di-trans,poly-cis-Undecaprenyl phosphate => MurAc(oyl-L-Ala-D-gamma-Glu-L-Lys-D-Ala-D-Ala)-diphospho-undecaprenol. UDPMurNAc(oyl-L-Ala-D-gamma-Glu-L-Lys-D-Ala-D-Ala) + di-trans,poly-cis-Undecaprenyl phosphate <=> UMP + MurAc(oyl-L-Ala-D-gamma-Glu-L-Lys-D-Ala-D-Ala)-diphospho-undecaprenol (R05629, EC 2.7.8.13). Catalysed by phospho-N-acetylmuramoyl-pentapeptide-transferase: mraY (JW0085).
- MurAc(oyl-L-Ala-D-gamma-Glu-L-Lys-D-Ala-D-Ala)-diphospho-undecaprenol => Undecaprenyl-diphospho-N-acetylmuramoyl-(N-acetylglucosamine)-L-alanyl-gamma-D-glutamyl-L-lysyl-D-alanyl-D-alanine. MurAc(oyl-L-Ala-D-gamma-Glu-L-Lys-D-Ala-D-Ala)-diphospho-undecaprenol + UDP-N-acetyl-alpha-D-glucosamine <=> Undecaprenyl-diphospho-N-acetylmuramoyl-(N-acetylglucosamine)-L-alanyl-gamma-D-glutamyl-L-lysyl-D-alanyl-D-alanine + UDP (R05662, EC 2.4.1.227). Catalysed by UDP-N-acetylglucosamine--N-acetylmuramyl-(pentapeptide) pyrophosphoryl-undecaprenol N-acetylglucosamine transferase: murG (JW0088).
- UDP-N-acetylmuramoyl-L-alanyl-D-glutamate => UDP-N-acetylmuramoyl-L-alanyl-gamma-D-glutamyl-meso-2,6-diaminopimelate. ATP + UDP-N-acetylmuramoyl-L-alanyl-D-glutamate + meso-2,6-Diaminoheptanedioate <=> ADP + Orthophosphate + UDP-N-acetylmuramoyl-L-alanyl-gamma-D-glutamyl-meso-2,6-diaminopimelate (R02788, EC 6.3.2.13). Catalysed by UDP-N-acetylmuramoyl-L-alanyl-D-glutamate--2,6-diaminopimelate ligase: murE (JW0083).
- UDP-N-acetylmuramoyl-L-alanyl-gamma-D-glutamyl-meso-2,6-diaminopimelate + D-Alanyl-D-alanine => UDP-N-acetylmuramoyl-L-alanyl-D-glutamyl-6-carboxy-L-lysyl-D-alanyl-D-alanine. ATP + UDP-N-acetylmuramoyl-L-alanyl-gamma-D-glutamyl-meso-2,6-diaminopimelate + D-Alanyl-D-alanine <=> ADP + Orthophosphate + UDP-N-acetylmuramoyl-L-alanyl-D-glutamyl-6-carboxy-L-lysyl-D-alanyl-D-alanine (R04617, EC 6.3.2.10). Catalysed by UDP-N-acetylmuramoyl-tripeptide--D-alanyl-D-alanine ligase: murF.
- UDP-N-acetylmuramoyl-L-alanyl-D-glutamyl-6-carboxy-L-lysyl-D-alanyl-D-alanine + di-trans,poly-cis-Undecaprenyl phosphate => Undecaprenyl-diphospho-N-acetylmuramoyl-L-alanyl-D-glutamyl-meso-2,6-diaminopimeloyl-D-alanyl-D-alanine. UDP-N-acetylmuramoyl-L-alanyl-D-glutamyl-6-carboxy-L-lysyl-D-alanyl-D-alanine + di-trans,poly-cis-Undecaprenyl phosphate <=> UMP + Undecaprenyl-diphospho-N-acetylmuramoyl-L-alanyl-D-glutamyl-meso-2,6-diaminopimeloyl-D-alanyl-D-alanine (R05630, EC 2.7.8.13). Catalysed by phospho-N-acetylmuramoyl-pentapeptide-transferase: mraY.
- Undecaprenyl-diphospho-N-acetylmuramoyl-L-alanyl-D-glutamyl-meso-2,6-diaminopimeloyl-D-alanyl-D-alanine => Undecaprenyl-diphospho-N-acetylmuramoyl-(N-acetylglucosamine)-L-alanyl-D-glutamyl-meso-2,6-diaminopimeloyl-D-alanyl-D-alanine. Undecaprenyl-diphospho-N-acetylmuramoyl-L-alanyl-D-glutamyl-meso-2,6-diaminopimeloyl-D-alanyl-D-alanine + UDP-N-acetyl-alpha-D-glucosamine <=> Undecaprenyl-diphospho-N-acetylmuramoyl-(N-acetylglucosamine)-L-alanyl-D-glutamyl-meso-2,6-diaminopimeloyl-D-alanyl-D-alanine + UDP (R05032, EC 2.4.1.227). Catalysed by UDP-N-acetylglucosamine--N-acetylmuramyl-(pentapeptide) pyrophosphoryl-undecaprenol N-acetylglucosamine transferase: murG.
- UDP-N-acetyl-3-(1-carboxyvinyl)-D-glucosamine => UDP-N-acetylmuramate. UDP-N-acetylmuramate + NADP+ <=> UDP-N-acetyl-3-(1-carboxyvinyl)-D-glucosamine + NADPH + H+ (R03192, EC 1.3.1.98). Catalysed by UDP-N-acetylmuramate dehydrogenase: murB.
- D-Alanine <=> D-Alanyl-D-alanine. ATP + 2 D-Alanine <=> ADP + Orthophosphate + D-Alanyl-D-alanine (R01150, EC 6.3.2.4). Catalysed by D-alanine-D-alanine ligase: ddlB (JW0090), ddlA (JW0372).
- trans,trans-Farnesyl diphosphate => di-trans,poly-cis-Undecaprenyl diphosphate. trans,trans-Farnesyl diphosphate + 8 Isopentenyl diphosphate <=> di-trans,poly-cis-Undecaprenyl diphosphate + 8 Diphosphate (R06447, EC 2.5.1.31). Catalysed by undecaprenyl diphosphate synthase: ispU (JW0169).
- di-trans,poly-cis-Undecaprenyl diphosphate => di-trans,poly-cis-Undecaprenyl phosphate. di-trans,poly-cis-Undecaprenyl diphosphate + H2O <=> di-trans,poly-cis-Undecaprenyl phosphate + Orthophosphate (R05627, EC 3.6.1.27). Catalysed by undecaprenyl-diphosphatase: bacA (JW3029); undecaprenyl-diphosphatase: ybjG (JW5112).

Other genes on the map
- mtgA (JW3175): biosynthetic peptidoglycan transglycosylase [K03814; EC 2.4.99.28]
- mrcA (JW3359): fused penicillin-binding protein 1a murein transglycosylase and murein transpeptidase [K05366; EC 2.4.99.28, 3.4.16.4]
- mrcB (JW0145): fused glycosyl transferase and transpeptidase [K05365; EC 2.4.99.28, 3.4.16.4]
- pbpC (JW2503): fused transglycosylase and transpeptidase [K05367; EC 2.4.99.28]
- mrdA (JW0630): transpeptidase involved in peptidoglycan synthesis [K05515; EC 3.4.16.4]
- ftsI (JW0082): transpeptidase involved in septal peptidoglycan synthesis [K03587; EC 3.4.16.4]
- dacA (JW0627): D-alanyl-D-alanine carboxypeptidase [K07258; EC 3.4.16.4]
- dacC (JW0823): D-alanyl-D-alanine carboxypeptidase [K07258; EC 3.4.16.4]
- dacD (JW5329): D-alanyl-D-alanine carboxypeptidase [K07258; EC 3.4.16.4]
- dacB (JW3149): D-alanyl-D-alanine carboxypeptidase [K07259; EC 3.4.16.4, 3.4.21.-]
- yfeW (JW5395): predicted periplasmic esterase [K21469; EC 3.4.16.4]

Compounds on the reference map, across all species
UDP-N-acetyl-alpha-D-glucosamine; D-Alanine; trans,trans-Farnesyl diphosphate; UDP-N-acetylmuramoyl-L-alanyl-D-glutamate; D-Alanyl-D-alanine; UDP-N-acetylmuramate; UDP-N-acetylmuramoyl-L-alanine; di-trans,poly-cis-Undecaprenyl diphosphate; UDP-N-acetyl-3-(1-carboxyvinyl)-D-glucosamine; UDPMurNAc(oyl-L-Ala-D-gamma-Glu-L-Lys-D-Ala-D-Ala); MurAc(oyl-L-Ala-D-gamma-Glu-L-Lys-D-Ala-D-Ala)-diphospho-undecaprenol; UDP-N-acetylmuramoyl-L-alanyl-gamma-D-glutamyl-meso-2,6-diaminopimelate; UDP-N-acetylmuramoyl-L-alanyl-D-glutamyl-6-carboxy-L-lysyl-D-alanyl-D-alanine; UDP-N-acetylmuramoyl-L-alanyl-gamma-D-glutamyl-L-lysine; Undecaprenyl-diphospho-N-acetylmuramoyl-(N-acetylglucosamine)-L-alanyl-gamma-D-glutamyl-L-lysyl-D-alanyl-D-alanine; Undecaprenyl-diphospho-N-acetylmuramoyl-(N-acetylglucosamine)-L-alanyl-D-isoglutaminyl-L-lysyl-D-alanyl-D-alanine; Undecaprenyl-diphospho-N-acetylmuramoyl-(N-acetylglucosamine)-L-alanyl-D-isoglutaminyl-L-lysyl-(glycyl)5-D-alanyl-D-alanine; Crosslinked peptidoglycan; Undecaprenyl-diphospho-N-acetylmuramoyl-L-alanyl-D-glutamyl-meso-2,6-diaminopimeloyl-D-alanyl-D-alanine; Undecaprenyl-diphospho-N-acetylmuramoyl-(N-acetylglucosamine)-L-alanyl-D-glutamyl-meso-2,6-diaminopimeloyl-D-alanyl-D-alanine; Undecaprenyl-diphospho-N-acetylmuramoyl-(N-acetylglucosamine)-L-alanyl-D-isoglutaminyl-L-lysyl-(glycyl)-D-alanyl-D-alanine; Undecaprenyl-diphospho-N-acetylmuramoyl-(N-acetylglucosamine)-L-alanyl-D-isoglutaminyl-L-lysyl-(glycyl)3-D-alanyl-D-alanine; Undecaprenyl-diphospho-N-acetylmuramoyl-(N-acetylglucosamine)-L-alanyl-gamma-D-glutamyl-L-lysyl-(L-alanyl-L-alanyl)-D-alanyl-D-alanine; Undecaprenyl-diphospho-N-acetylmuramoyl-(N-acetylglucosamine)-L-alanyl-gamma-D-glutamyl-L-lysyl-(L-alanyl)-D-alanyl-D-alanine; di-trans,poly-cis-Undecaprenyl phosphate; di-trans,poly-cis-Undecaprenol; UDP-N-acetyl-alpha-D-muramoyl-L-alanyl-L-glutamate

Name of this pathway: Peptidoglycan biosynthesis - Escherichia coli K-12 W3110
KEGG pathway ecj00550
Class: Metabolism > Glycan biosynthesis and metabolism

Peptidoglycan is a macromolecule made of long aminosugar strands cross-linked by short peptides. It forms the cell wall in bacteria surrounding the cytoplasmic membrane. The glycan strands are typically comprised of repeating N-acetylglucosamine (GlcNAc) and N-acetylmuramic acid (MurNAc) disaccharides. Each MurNAc is linked to a peptide of three to five amino acid residues. Disaccharide subunits are first assembled on the cytoplasmic side of the bacterial membrane on a polyisoprenoid anchor (lipid I and II). Polymerization of disaccharide subunits by transglycosylases and cross-linking of glycan strands by transpeptidases occur on the other side of the membrane. Bacterial cell wall biosynthesis inhibitors form a major class of antibiotics.

Related pathways
- D-Amino acid metabolism; Amino sugar and nucleotide sugar metabolism; Terpenoid backbone biosynthesis
